Transport of unknown mechanism in an organism or community that the file does not name
Subsystem of SRR9275034.asm1 (Gibbons-Lab/2021_microbiome_course_data), a genome-scale metabolic model of an organism or community that the file does not name. It holds 5 reactions and 1 gene.
The model file names no subsystems; reactions are grouped by the subsystem or pathway that their identifiers have in BiGG, VMH, KEGG or MetaCyc, so a group may be only a fragment of its pathway.

1. Acetamide transport, extracellular
   Acetamide [extracellular space] → Acetamide [cytosol]

2. Release of biotin across the basolatral membrane
   Biotin [cytosol] ⇌ Biotin [extracellular space]
   Genes: k141_35_103

3. DHPt
   4,5-dihydroxy-2,3-pentanedione [cytosol] → 4,5-dihydroxy-2,3-pentanedione [extracellular space]

4. IBTOLt
   Isobutanol [cytosol] → Isobutanol [extracellular space]

5. Transport of (R)-Pantothenate
   (R)-Pantothenate [extracellular space] ⇌ (R)-Pantothenate [cytosol]